Tyrosine metabolism in Homo sapiens
Subsystem of blankName (saracardoso/Metabolic_Models), a genome-scale metabolic model of Homo sapiens. It holds 53 reactions and 40 genes.

1. MAR04681, EC 4.1.1.28
   H+ + phenylalanine -> CO2 + phenethylamine  (cytosol)
   Genes: DDC Closed in the default model.

2. MAR04682, EC 1.4.3.4, 1.4.3.21
   H2O + O2 + phenethylamine -> H+ + H2O2 + NH3 + phenylacetaldehyde  (cytosol)
   Genes: AOC1 or MAOB or AOC3 or AOC2 or MAOA Closed in the default model.

3. MAR04683, EC 1.2.1.5, 1.2.1.39
   H2O + NAD+ + phenylacetaldehyde -> 2 H+ + NADH + phenylacetate  (cytosol)
   Genes: ALDH3B1 or ALDH3A1 or ALDH3B2 or ALDH1A3
   Evidence: PMID 15230339 Closed in the default model.

4. MAR04686, EC 1.2.1.5
   2 H+ + NADPH + phenylacetate -> H2O + NADP+ + phenylacetaldehyde  (cytosol)
   Genes: ALDH3B1 or ALDH3A1 or ALDH3B2 or ALDH1A3
   Evidence: PMID 17379813, 18621017 Closed in the default model.

5. Formation of Tyraminium
   H+ + NADPH + O2 + phenethylamine -> H2O + NADP+ + tyramine  (cytosol)
   Evidence: PMID 23683503 Closed in the default model.

6. MAR08535, EC 2.8.2.1
   PAPS + tyramine -> H+ + PAP + tyramine-O-sulfate  (cytosol)
   Genes: SULT1A1 or SULT1A2 or SULT1A4 or SULT1A3 Closed in the default model.

7. Formation of Dopamine
   H+ + NADPH + O2 + tyramine -> dopamine + H2O + NADP+  (cytosol)
   Evidence: PMID 23683503 Closed in the default model.

8. MAR07689, EC 2.8.2.1
   dopamine + PAPS -> dopamine-3-O-sulfate + H+ + PAP  (cytosol)
   Genes: SULT1A1 or SULT1A2 or SULT1A4 or SULT1A3

9. Dopamine 4-O-Sulfotransferase, EC 2.8.2.1
   dopamine + PAPS -> H+ + PAP + Dopamine 4-O-Sulphate  (cytosol)
   Genes: SULT1A1 or SULT1A3
   Evidence: PMID 23683503

10. Dopamine 4-O-Glucuronidation, EC 2.4.1.17
   dopamine + UDP-glucuronate -> H+ + UDP + Dopamine-4-O-Glucuronide  (cytosol)
   Genes: (CHPF and CHSY1) or CSGALNACT1 or CSGALNACT2 or CHSY3
   Evidence: PMID 19116261 Closed in the default model.

11. Dopamine 3-O-Glucuronidation, EC 2.4.1.17
   dopamine + UDP-glucuronate -> H+ + UDP + Dopamine-3-O-Glucuronide  (cytosol)
   Genes: (CHPF and CHSY1) or CSGALNACT1 or CSGALNACT2 or CHSY3
   Evidence: PMID 23683503 Closed in the default model.

12. Tyrosinase: Dopamine Oxidation, EC 1.14.18.1
   2 dopamine + O2 -> 2 dopamine-O-quinone + 2 H2O  (cytosol)
   Genes: TYR
   Evidence: PMID 10563835 Closed in the default model.

13. Dopamine-O-Quinone Cysteine Addition
   cysteine + dopamine-O-quinone -> 5-S-Cysteinyldopamine  (cytosol)
   Evidence: PMID 9952424 Closed in the default model.

14. MAR04702, EC 4.1.1.-
   homogentisate + NADPH + O2 -> CO2 + gentisate aldehyde + H2O + NADP+  (cytosol)

15. MAR04703, EC 1.2.1.29
   gentisate aldehyde + H2O + NAD+ -> 2,5-dihydroxybenzoate + 2 H+ + NADH  (cytosol)
   Genes: AOX1
   Evidence: PMID 11569919, 16143537 Closed in the default model.

16. MAR04704, EC 1.2.3.1
   gentisate aldehyde + H2O + O2 -> 2,5-dihydroxybenzoate + H+ + H2O2  (cytosol)
   Genes: AOX1
   Evidence: PMID 11569919, 16143537

17. MAR07701, EC 1.11.1.-, 1.6.3.1
   H+ + NADPH + O2 -> H2O2 + NADP+  (cytosol)
   Genes: DUOX1 or DUOX2 Closed in the default model.

18. MAR08094
   noradrenaline + PAPS -> H+ + norepinephrine sulfate + PAP  (cytosol)
   Genes: SULT1A3

19. MAR08529, EC 1.4.3.6, 1.4.3.21, 1.4.3.22
   H2O + methylamine + O2 -> formaldehyde + H+ + H2O2 + NH3  (cytosol)
   Genes: AOC1 or AOC3 or AOC2 Closed in the default model.

20. MAR03935, EC 4.4.1.22
   formaldehyde + GSH <-> hydroxymethylglutathione  (cytosol)
   Genes: HMGCL

21. MAR08530, EC 1.1.1.1
   formaldehyde + GSH + NAD+ -> formylglutathione + H+ + NADH  (cytosol)
   Genes: ADHFE1 or ADH6 or ADH1A or ADH7 or ADH1B or ADH5 or ADH4 or ADH1C Closed in the default model.

22. MAR08534, EC 2.8.2.1
   PAPS + triiodothyronine -> 3,5,3-triiodothyronine-4-sulfate + H+ + PAP  (cytosol)
   Genes: SULT1A1 or SULT1A2 or SULT1A4 or SULT1A3 Closed in the default model.

23. MAR08537, EC 1.14.16.2
   O2 + tetrahydrobiopterin + tyrosine -> 4alpha-hydroxytetrahydrobiopterin + L-dopa  (cytosol)
   Genes: TH Closed in the default model.

24. MAR08542, EC 1.14.18.1
   2 L-dopa + O2 -> 2 H2O + 2 L-dopaquinone  (cytosol)
   Genes: TYR Closed in the default model.

25. MAR08541, EC 1.14.18.1
   O2 + 2 tyrosine -> 2 L-dopa  (cytosol)
   Genes: TYR Closed in the default model.

26. Methylamine Oxidase, EC 1.4.3.6
   H2O + methylamine + O2 -> formaldehyde + H2O2 + NH4+  (cytosol)
   Genes: AOC1 or AOC3 or AOC2
   Evidence: PMID 11136547, 14715500, 9131641 Closed in the default model.

27. Acetylation of Tyrosine, EC 2.3.1.1
   acetyl-CoA + tyrosine -> CoA + H+ + N-Acetyl-Tyrosine  (mitochondria)
   Evidence: PMID 7705801, 2507878, 11005799 Closed in the default model.

28. Alternative Route for Formation of Succinylacetone, from Fumarylacetoacetate
   fumarylacetoacetate + H+ + NADH -> NAD+ + Succinyl-Acetoacetate  (cytosol)
   Evidence: PMID 270706, 8790725, 12052898, 16448836, 7246125, 8776026 Closed in the default model.

29. Alternative Route for Formation of Succinylacetone, from Succinyl-Acetoacetate
   H+ + Succinyl-Acetoacetate -> CO2 + Succinylacetone  (cytosol)
   Evidence: PMID 270706, 8790725, 12052898, 16448836, 7246125, 8776026

30. Alternative Route for Formation of Succinylacetone, from Maleylacetoacetate
   4-maleylacetoacetate + H+ + NADH -> NAD+ + Succinyl-Acetoacetate  (cytosol)
   Evidence: PMID 270706, 8790725, 12052898, 16448836, 7246125, 8776026

31. Formation of Vanilpyruvic Acid from Vanilalanine, EC 2.6.1.2
   3-O-methyldopa + AKG -> glutamate + Vanilpyruvic Acid  (cytosol)
   Genes: GPT2 or GPT Closed in the default model.

32. Formation of Vanil-Lactate
   H+ + NADH + Vanilpyruvic Acid -> NAD+ + Vanil-Lactate  (cytosol) Closed in the default model.

33. Acetylation of 3-Methoxy-Tyrosine
   acetyl-CoA + 3-O-methyldopa -> CoA + H+ + N-Acetylvanilalanine  (mitochondria) Closed in the default model.

34. 3, 4-Dihydroxyphenylethanol:NADP+ Reductase, EC 1.1.1.2
   3,4-dihydroxyphenylacetaldehyde + H+ + NADPH -> NADP+ + 3,4-Dihydroxyphenylethanol  (cytosol)
   Genes: AKR1A1
   Evidence: PMID 10797558

35. Gamma-Glutamyltransferase, EC 2.3.2.2
   H2O + 5-S-glutathionyl-L-dopa -> glutamate + 5-S-Cysteinylglycine Dopa  (extracellular)
   Genes: GGT5
   Evidence: PMID 9195564 Closed in the default model.

36. Cysteinylglycine Dipeptidase
   H2O + 5-S-Cysteinylglycine Dopa -> glycine + 5-S-cysteinyldopa  (extracellular)
   Evidence: PMID 9195564 Closed in the default model.

37. MAR04685, EC 1.2.1.5, 1.2.1.39
   H2O + NAD+ + phenylacetaldehyde -> 2 H+ + NADH + phenylacetate  (mitochondria)
   Genes: ALDH3B1 or ALDH3A1 or ALDH3B2 or ALDH1A3
   Evidence: PMID 15230339 Closed in the default model.

38. MAR04687, EC 1.2.1.5
   2 H+ + NADPH + phenylacetate -> H2O + NADP+ + phenylacetaldehyde  (mitochondria)
   Genes: ALDH3B1 or ALDH3A1 or ALDH3B2 or ALDH1A3
   Evidence: PMID 17379813, 18621017 Closed in the default model.

39. MAR06988, EC 1.11.1.8
   2 H+ + H2O2 + 2 iodide -> 2 H2O + iodine  (cytosol)
   Genes: TPO

40. MAR08543, EC 1.11.1.8
   3-iodo-L-tyrosine + iodine -> 3,5-diiodo-L-tyrosine + H+ + iodide  (cytosol)
   Genes: TPO

41. MAR08544, EC 1.11.1.8
   iodine + tyrosine -> 3-iodo-L-tyrosine + H+ + iodide  (cytosol)
   Genes: TPO

42. MAR08533, EC 1.14.18.1
   2 2-carboxy-2,3-dihydro-5,6-dihydroxyindole + O2 -> 2 H2O + 2 L-dopachrome  (cytosol)
   Genes: TYR Closed in the default model.

43. MAR09733
   H+ + L-dopachrome -> CO2 + 5,6-dihydroxyindole  (cytosol) Closed in the default model.

44. MAR09734, EC 1.14.18.1
   O2 + 2 5,6-dihydroxyindole -> 2 H2O + 2 indole-5,6-quinone  (cytosol)
   Genes: TYR Closed in the default model.

45. MAR08540
   5,6-dihydroxyindole-2-carboxylate + O2 + indole-5,6-quinone -> H2O + eumelanin  (cytosol) Closed in the default model.

46. RE3198C
   H+ + L-dopachrome + NADH -> 2-carboxy-2,3-dihydro-5,6-dihydroxyindole + NAD+  (cytosol)
   Evidence: PMID 11744399 Closed in the default model.

47. L-Dopachrome Decarboxylation
   H+ + L-dopachrome -> CO2 + dopaminochrome  (cytosol)
   Evidence: PMID 23683503 Closed in the default model.

48. Tyrosinase: 5, 6-Dihydroxyindole Oxygen Oxidoreductase, EC 1.14.18.1
   2 dopaminochrome + O2 -> 2 H2O + 2 indole-5,6-quinone  (cytosol)
   Genes: TYR
   Evidence: PMID 24548101 Closed in the default model.

49. Leukoaminochrome Autoxidation
   leukoaminochrome + O2 -> H2O2 + 2,3-Dihydro-1H-Indole-5,6-Dione  (cytosol)
   Evidence: PMID 22966478 Closed in the default model.

50. Dt-Diaphorase: NADP Quinone Oxireductase
   H+ + NADPH + 2,3-Dihydro-1H-Indole-5,6-Dione -> leukoaminochrome + NADP+  (cytosol)
   Genes: NQO1
   Evidence: PMID 22966478 Closed in the default model.

51. Dt-Diaphorase: NAD Quinone Oxireductase
   H+ + NADH + 2,3-Dihydro-1H-Indole-5,6-Dione -> leukoaminochrome + NAD+  (cytosol)
   Genes: NQO1
   Evidence: PMID 22966478 Closed in the default model.

52. 2, 3-Dihydro-1H-Indole-5, 6-Dione Tautomerization
   2,3-Dihydro-1H-Indole-5,6-Dione -> dopaminochrome  (cytosol) Closed in the default model.

53. 2, 3-Dihydro-1H-Indole-5, 6-Dione Glutathione Conjugation, EC 2.5.1.18
   GSH + 2,3-Dihydro-1H-Indole-5,6-Dione -> 4-S-Glutathionyl-5,6-Dihydroxyindoline  (cytosol)
   Genes: GSTM2
   Evidence: PMID 24548101 Closed in the default model.

Genes: HMGCL, DDC, AOC1, MAOB, AOC3, AOC2, MAOA, ALDH3B1, ALDH3A1, ALDH3B2, ALDH1A3, AOX1, TPO, SULT1A1, SULT1A2, SULT1A4, SULT1A3, DUOX1, DUOX2, ADHFE1, ADH6, ADH1A, ADH7, ADH1B, ADH5, ADH4, ADH1C, TYR, TH, GPT2, GPT, CHPF, CHSY1, CSGALNACT1, CSGALNACT2, CHSY3, AKR1A1, GGT5, NQO1, GSTM2